Pathway: Propanoate metabolism - Corynebacterium pseudotuberculosis 267
KEGG pathway cor00640
Organism: Corynebacterium pseudotuberculosis 267 (Prokaryotes > Bacteria > Actinomycetota > Corynebacterium)
Derived from the reference map by orthology, which does not show that the pathway is active here.
Class: Metabolism > Carbohydrate metabolism

Propanoyl-CoA metabolism, propanoyl-CoA => succinyl-CoA (module M00741, complete in this genome):
1. Propanoyl-CoA => (S)-Methylmalonyl-CoA. ATP + Propanoyl-CoA + HCO3- <=> ADP + Orthophosphate + (S)-Methylmalonyl-CoA (R01859, EC 6.4.1.3). Catalysed by acetyl-CoA/propionyl-CoA/long-chain acyl-CoA carboxylase, biotin carboxylase, biotin carboxyl carrier protein: accBC (Cp267_0497); propionyl-CoA/long-chain acyl-CoA carboxylase carboxyl transferase subunit: pccB1 (Cp267_0507), pccB2 (Cp267_0508); acyl-CoA carboxylase epsilon subunit: Cp267_0506.
2. (S)-Methylmalonyl-CoA <=> (R)-Methylmalonyl-CoA. (R)-Methylmalonyl-CoA <=> (S)-Methylmalonyl-CoA (R02765, EC 5.1.99.1). Catalysed by methylmalonyl-CoA/ethylmalonyl-CoA epimerase: Cp267_0889.
3. (R)-Methylmalonyl-CoA <=> Succinyl-CoA (R00833, EC 5.4.99.2). Catalysed by methylmalonyl-CoA mutase: sbm (Cp267_1116), mutA (Cp267_1117).

Further reactions:
* (Z)-But-2-ene-1,2,3-tricarboxylate <=> (2S,3R)-3-Hydroxybutane-1,2,3-tricarboxylate. (2S,3R)-3-Hydroxybutane-1,2,3-tricarboxylate <=> (Z)-But-2-ene-1,2,3-tricarboxylate + H2O (R04425, EC 4.2.1.99). Catalysed by aconitate hydratase A / 2-methylisocitrate dehydratase: acnA (Cp267_1127).
* Propanoyl phosphate <=> Propanoyl-CoA. Propanoyl-CoA + Orthophosphate <=> Propanoyl phosphate + CoA (R00921, EC 2.3.1.8). Catalysed by phosphate acetyltransferase: eutD (Cp267_1904).
* 2-Oxobutanoate <=> Propanoyl-CoA. 2-Oxobutanoate + CoA <=> Propanoyl-CoA + Formate (R06987, EC 2.3.1.54). Catalysed by formate C-acetyltransferase: pflB (Cp267_0266).
* Enzyme N6-(dihydrolipoyl)lysine => Enzyme N6-(lipoyl)lysine. Enzyme N6-(dihydrolipoyl)lysine + NAD+ <=> Enzyme N6-(lipoyl)lysine + NADH + H+ (R07618, EC 1.8.1.4). Catalysed by dihydrolipoyl dehydrogenase: lpd (Cp267_0254).
* Propanoate <=> Propanoyl phosphate. ATP + Propanoate <=> ADP + Propanoyl phosphate (R01353, EC 2.7.2.1). Catalysed by acetate kinase: ackA (Cp267_1903).
* Propenoyl-CoA => Propanoyl-CoA. Propanoyl-CoA + NADP+ <=> Propenoyl-CoA + NADPH + H+ (R00919, EC 1.3.1.-). Catalysed by acrylyl-CoA reductase (NADPH): mas (Cp267_1699).
* Acetyl-CoA => Malonyl-CoA. ATP + Acetyl-CoA + HCO3- <=> ADP + Orthophosphate + Malonyl-CoA (R00742, EC 6.4.1.2). Catalysed by acetyl-CoA/propionyl-CoA/long-chain acyl-CoA carboxylase, biotin carboxylase, biotin carboxyl carrier protein: accBC.
* Malonyl-CoA <=> Acetyl-CoA. Malonyl-CoA + Pyruvate <=> Acetyl-CoA + Oxaloacetate (R00353, EC 2.1.3.1). Catalysed by methylmalonyl-CoA carboxyltransferase 5S subunit: Cp267_0594; methylmalonyl-CoA carboxyltransferase 12S subunit: Cp267_0595, Cp267_0596; methylmalonyl-CoA carboxyltransferase 1.3S subunit: Cp267_0597.
* (S)-Methylmalonyl-CoA <=> Propanoyl-CoA. (S)-Methylmalonyl-CoA + Pyruvate <=> Propanoyl-CoA + Oxaloacetate (R00930, EC 2.1.3.1). Catalysed by methylmalonyl-CoA carboxyltransferase 5S subunit: Cp267_0594.
* 2-Hydroxybutanoic acid <=> 2-Oxobutanoate. 2-Hydroxybutanoic acid + NAD+ <=> 2-Oxobutanoate + NADH + H+ (R01000, EC 1.1.1.27). Catalysed by L-lactate dehydrogenase: ldh (Cp267_0316), ldh (Cp267_2066).

Modules complete in this genome:
* Propanoyl-CoA metabolism, propanoyl-CoA => succinyl-CoA (M00741)
